A KEGG organism pathway
Organism: Geobacillus sp. 12AMOR1 (Prokaryotes > Bacteria > Bacilli > Geobacillus)
The steps and any description are KEGG's general ones. This genome's genes are matched to them by orthology.

Reactions
* di-trans,poly-cis-Undecaprenyl diphosphate => di-trans,poly-cis-Undecaprenyl phosphate. di-trans,poly-cis-Undecaprenyl diphosphate + H2O <=> di-trans,poly-cis-Undecaprenyl phosphate + Orthophosphate (R05627, EC 3.6.1.27). Catalysed by undecaprenyl-diphosphatase: uppP (GARCT_00249).
* UDP-N-acetyl-D-glucosamine + di-trans,poly-cis-Undecaprenyl phosphate => N-Acetyl-alpha-D-glucosaminyl-diphospho-ditrans,octacis-undecaprenol. UDP-N-acetyl-D-glucosamine + di-trans,poly-cis-Undecaprenyl phosphate <=> N-Acetyl-alpha-D-glucosaminyl-diphospho-ditrans,octacis-undecaprenol + UMP (R12859, EC 2.7.8.33). Catalysed by UDP-GlcNAc:undecaprenyl-phosphate/decaprenyl-phosphate GlcNAc-1-phosphate transferase: tagO (GARCT_03203).
* N-Acetyl-alpha-D-glucosaminyl-diphospho-ditrans,octacis-undecaprenol + UDP-N-acetyl-D-mannosamine => N-Acetyl-beta-D-mannosaminyl-(1->4)-N-acetyl-alpha-D-glucosaminyl-diphospho-ditrans,octacis-undecaprenol. UDP-N-acetyl-D-mannosamine + N-Acetyl-alpha-D-glucosaminyl-diphospho-ditrans,octacis-undecaprenol <=> N-Acetyl-beta-D-mannosaminyl-(1->4)-N-acetyl-alpha-D-glucosaminyl-diphospho-ditrans,octacis-undecaprenol + UDP (R06129, EC 2.4.1.187). Catalysed by N-acetylglucosaminyldiphosphoundecaprenol N-acetyl-beta-D-mannosaminyltransferase: tagA (GARCT_03207).
* N-Acetyl-beta-D-mannosaminyl-(1->4)-N-acetyl-alpha-D-glucosaminyl-diphospho-ditrans,octacis-undecaprenol + CDP-glycerol => 4-O-[(2R)-1-Glycerophospho]-N-acetyl-beta-D-mannosaminyl-(1->4)-N-acetyl-alpha-D-glucosaminyl-diphospho-ditrans,octacis-undecaprenol. CDP-glycerol + N-Acetyl-beta-D-mannosaminyl-(1->4)-N-acetyl-alpha-D-glucosaminyl-diphospho-ditrans,octacis-undecaprenol <=> CMP + 4-O-[(2R)-1-Glycerophospho]-N-acetyl-beta-D-mannosaminyl-(1->4)-N-acetyl-alpha-D-glucosaminyl-diphospho-ditrans,octacis-undecaprenol (R12860, EC 2.7.8.44). Catalysed by teichoic acid glycerol-phosphate primase: tagB (GARCT_03218).
* CDP-glycerol + 4-O-[(2R)-1-Glycerophospho]-N-acetyl-beta-D-mannosaminyl-(1->4)-N-acetyl-alpha-D-glucosaminyl-diphospho-ditrans,octacis-undecaprenol => PolyGroP-WTA. n CDP-glycerol + 4-O-[(2R)-1-Glycerophospho]-N-acetyl-beta-D-mannosaminyl-(1->4)-N-acetyl-alpha-D-glucosaminyl-diphospho-ditrans,octacis-undecaprenol <=> n CMP + PolyGroP-WTA (R12861, EC 2.7.8.12). Catalysed by CDP-glycerol glycerophosphotransferase: tagF_1 (GARCT_03211), tagF_2 (GARCT_03217).
* UDP-D-glucose + 1,2-Diacyl-sn-glycerol => beta-Glc-DAG. UDP-D-glucose + 1,2-Diacyl-sn-glycerol <=> UDP + beta-Glc-DAG (R12898, EC 2.4.1.315). Catalysed by processive 1,2-diacylglycerol beta-glucosyltransferase: ugtP (GARCT_00253).
* UDP-D-glucose + beta-Glc-DAG => Glc2-DAG. UDP-D-glucose + beta-Glc-DAG <=> UDP + Glc2-DAG (R12899, EC 2.4.1.315). Catalysed by processive 1,2-diacylglycerol beta-glucosyltransferase: ugtP.
* Phosphatidylglycerol + Glc2-DAG => GroP-Glc2DAG. Phosphatidylglycerol + Glc2-DAG <=> 1,2-Diacyl-sn-glycerol + GroP-Glc2DAG (R12900, EC 2.7.8.20). Catalysed by lipoteichoic acid synthase: ltaS2 (GARCT_00242).
* Phosphatidylglycerol + GroP-Glc2DAG => Polyglycerolphosphate lipoteichoic acid. n Phosphatidylglycerol + GroP-Glc2DAG <=> n 1,2-Diacyl-sn-glycerol + Polyglycerolphosphate lipoteichoic acid (R12901). Catalysed by lipoteichoic acid synthase: ltaS2.
* Phosphatidylglycerol + GroP-Gal-Glc-DAG => Polyglycerolphosphate lipoteichoic acid. n Phosphatidylglycerol + GroP-Gal-Glc-DAG <=> n 1,2-Diacyl-sn-glycerol + Polyglycerolphosphate lipoteichoic acid (R12813). Catalysed by lipoteichoic acid synthase: ltaS2.

Other genes on the map
* ywtF (GARCT_03202): Putative transcriptional regulator YwtF [K01005; EC 2.7.8.-]
* lytR (GARCT_03322): Transcriptional regulator LytR [K01005; EC 2.7.8.-]

Name of this pathway: Teichoic acid biosynthesis - Geobacillus sp. 12AMOR1
KEGG pathway gea00552
Class: Metabolism > Glycan biosynthesis and metabolism

Teichoic acids (TAs) are a class of cell surface glycopolymers found in the cell wall of Gram-positive bacteria. They are anionic polymers consisting of glycerol phosphate (GroP) or ribitol phosphate (RboP) repeat units linked by phosphodiester bonds. There are two types of teichoic acids: wall teichoic acid (WTA), which is attached to peptidoglycan by a disaccharide linkage unit, and lipoteichoic acid (LTA), which is attached to the plasma membrane by the Glc-DAG anchor. The repat units of both WTA and LTA may further be modified by glycosyl residues and/or D-alanine esters, generating structural variations.
